Pathway: Glycerophospholipid metabolism - Staphylococcus aureus Bmb9393 (MRSA)
KEGG pathway saur00564
Organism: Staphylococcus aureus Bmb9393 (MRSA) (Prokaryotes > Bacteria > Bacilli > Staphylococcus)
Genes are placed on KEGG's reference pathway by orthology. The organism may not use every step.
Class: Metabolism > Lipid metabolism

## Reactions
- Phosphatidate => CDP-diacylglycerol. CTP + Phosphatidate <=> Diphosphate + CDP-diacylglycerol (R01799, EC 2.7.7.41). Catalysed by phosphatidate cytidylyltransferase: cdsA (SABB_00245).
- 1,2-Diacyl-sn-glycerol => Phosphatidate. ATP + 1,2-Diacyl-sn-glycerol <=> ADP + Phosphatidate (R02240, EC 2.7.1.107). Catalysed by diacylglycerol kinase (ATP): dagK (SABB_02323).
- Phosphatidylcholine => Choline phosphate + 1,2-Diacyl-sn-glycerol. Phosphatidylcholine + H2O <=> 1,2-Diacyl-sn-glycerol + Choline phosphate (R01312, EC 3.1.4.3). Catalysed by phospholipase C: hlb (SABB_02524).
- sn-Glycero-3-phosphocholine => sn-Glycerol 3-phosphate + Choline. sn-Glycero-3-phosphocholine + H2O <=> Choline + sn-Glycerol 3-phosphate (R01030, EC 3.1.4.46). Catalysed by glycerophosphoryl diester phosphodiesterase: SABB_01082, SABB_01624, SABB_01774, SABB_01846, glpQ (SABB_03827).
- sn-Glycerol 3-phosphate <=> Glycerone phosphate. sn-Glycerol 3-phosphate + NAD+ <=> Glycerone phosphate + NADH + H+ (R00842, EC 1.1.1.94). Catalysed by glycerol-3-phosphate dehydrogenase (NAD(P)+): gpsA (SABB_00043).
- 1-Acyl-sn-glycerol 3-phosphate => Phosphatidate. Phosphatidate + CoA <=> 1-Acyl-sn-glycerol 3-phosphate + Acyl-CoA (R02241, EC 2.3.1.51). Catalysed by 1-acyl-sn-glycerol-3-phosphate acyltransferase: SABB_01852.
- sn-Glycerol 1-phosphate => Heptaprenylglyceryl phosphate. sn-Glycerol 1-phosphate + all-trans-Heptaprenyl diphosphate <=> Heptaprenylglyceryl phosphate + Diphosphate (R12699, EC 2.5.1.-). Catalysed by heptaprenylglyceryl phosphate synthase: pcrB (SABB_02331).
- Heptaprenylglycerol => Diacetylheptaprenylglycerol. Heptaprenylglycerol + 2 Acetyl-CoA <=> Diacetylheptaprenylglycerol + 2 CoA (R12701, EC 2.3.1.-). Catalysed by heptaprenylglycerol acetyltransferase: SABB_02907.
- sn-Glycerol 3-phosphate <=> Glycerone phosphate. sn-Glycerol 3-phosphate + NADP+ <=> Glycerone phosphate + NADPH + H+ (R00844, EC 1.1.1.94). Catalysed by glycerol-3-phosphate dehydrogenase (NAD(P)+): gpsA.
- sn-Glycerol 3-phosphate <=> Glycerone phosphate. sn-Glycerol 3-phosphate + FAD <=> Glycerone phosphate + FADH2 (R00848, EC 1.1.5.3). Catalysed by glycerol-3-phosphate dehydrogenase: glpD (SABB_00206).
- sn-Glycerol 3-phosphate => CDP-glycerol. CTP + sn-Glycerol 3-phosphate <=> Diphosphate + CDP-glycerol (R00856, EC 2.7.7.39). Catalysed by glycerol-3-phosphate cytidylyltransferase: tagD (SABB_00689).
- sn-Glycerol 3-phosphate => 1-Acyl-sn-glycerol 3-phosphate. Acyl phosphate + sn-Glycerol 3-phosphate <=> 1-Acyl-sn-glycerol 3-phosphate + Orthophosphate (R12241, EC 2.3.1.275). Catalysed by acyl phosphate:glycerol-3-phosphate acyltransferase: plsY (SABB_00157).
- Phosphatidylethanolamine => Ethanolamine phosphate + 1,2-Diacyl-sn-glycerol. Phosphatidylethanolamine + H2O <=> 1,2-Diacyl-sn-glycerol + Ethanolamine phosphate (R02052, EC 3.1.4.3). Catalysed by phospholipase C: hlb.
- sn-Glycero-3-phosphoethanolamine => Ethanolamine + sn-Glycerol 3-phosphate. sn-Glycero-3-phosphoethanolamine + H2O <=> Ethanolamine + sn-Glycerol 3-phosphate (R01470, EC 3.1.4.46). Catalysed by glycerophosphoryl diester phosphodiesterase: SABB_01082, SABB_01624, SABB_01774, SABB_01846, glpQ.
- CDP-diacylglycerol => Phosphatidylglycerophosphate. CDP-diacylglycerol + sn-Glycerol 3-phosphate <=> CMP + Phosphatidylglycerophosphate (R01801, EC 2.7.8.5). Catalysed by CDP-diacylglycerol---glycerol-3-phosphate 3-phosphatidyltransferase: pgsA (SABB_03305).
- Phosphatidylglycerophosphate => Phosphatidylglycerol. Phosphatidylglycerophosphate + H2O <=> Phosphatidylglycerol + Orthophosphate (R02029, EC 3.1.3.27). Catalysed by phosphatidylglycerophosphatase: SABB_02859.
- Phosphatidylglycerol => 1,2-Diacyl-sn-glycerol + 1,2-Diacyl-sn-glycerol. Phosphatidylglycerol + H2O <=> 1,2-Diacyl-sn-glycerol + sn-Glycerol 3-phosphate (R02027, EC 3.1.4.3). Catalysed by phospholipase C: hlb.
- Phosphatidylglycerol => Cardiolipin. 2 Phosphatidylglycerol <=> Cardiolipin + Glycerol (R07390, EC 2.7.8.-). Catalysed by cardiolipin synthase A/B: cls (SABB_02414), SABB_06132.

## Other genes on the map
- SABB_01890: alpha/beta hydrolase domain-containing protein [K01048; EC 3.1.1.5]
